A KEGG organism pathway
Organism: Klebsiella sp. LTGPAF-6F (Prokaryotes > Bacteria > Enterobacteria > Klebsiella) (part 6 of 11)
Derived from the reference map by orthology, which does not show that the pathway is active here.

## Reaction sequence 86 (genes listed for only part of it)
4. 2,5-Diamino-6-(5'-triphosphoryl-3',4'-trihydroxy-2'-oxopentyl)-amino-4-oxopyrimidine <=> 7,8-Dihydroneopterin 3'-triphosphate. Reaction R04639 (BJF97_19935), as in step 4 of reaction sequence 26.
5. 7,8-Dihydroneopterin 3'-triphosphate <=> Dihydroneopterin phosphate. 7,8-Dihydroneopterin 3'-triphosphate + H2O <=> Dihydroneopterin phosphate + Diphosphate (R04638, EC 3.6.1.67). Catalysed by dihydroneopterin triphosphate diphosphatase: BJF97_18120.
6. Dihydroneopterin phosphate <=> 7,8-Dihydroneopterin. Reaction R04621. No gene is listed for this step.
  Alternative to steps 5-6: 7,8-Dihydroneopterin 3'-triphosphate <=> 7,8-Dihydroneopterin. 7,8-Dihydroneopterin 3'-triphosphate + 3 H2O <=> 7,8-Dihydroneopterin + 3 Orthophosphate (R04620, EC 3.1.3.1). Catalysed by alkaline phosphatase: BJF97_06690.
7. 7,8-Dihydroneopterin <=> 6-(Hydroxymethyl)-7,8-dihydropterin. Reaction R03504. No gene is listed for this step.
8. 6-(Hydroxymethyl)-7,8-dihydropterin <=> 6-Hydroxymethyl-7,8-dihydropterin diphosphate. ATP + 6-(Hydroxymethyl)-7,8-dihydropterin <=> AMP + 6-Hydroxymethyl-7,8-dihydropterin diphosphate (R03503, EC 2.7.6.3). Catalysed by 2-amino-4-hydroxy-6-hydroxymethyldihydropteridine diphosphokinase: BJF97_05495.
9. From the product of step 7: 6-(Hydroxymethyl)-7,8-dihydropterin <=> Dihydropteroate. 6-(Hydroxymethyl)-7,8-dihydropterin + 4-Aminobenzoate <=> Dihydropteroate + H2O (R03066, EC 2.5.1.15). Catalysed by dihydropteroate synthase: BJF97_25875.
10. From the product of step 8: 6-Hydroxymethyl-7,8-dihydropterin diphosphate <=> Dihydropteroate. 6-Hydroxymethyl-7,8-dihydropterin diphosphate + 4-Aminobenzoate <=> Diphosphate + Dihydropteroate (R03067, EC 2.5.1.15). Catalysed by dihydropteroate synthase: BJF97_25875.
11. Dihydropteroate <=> Dihydrofolate. ATP + Dihydropteroate + L-Glutamate <=> ADP + Orthophosphate + Dihydrofolate (R02237, EC 6.3.2.12, 6.3.2.17). Catalysed by dihydrofolate synthase / folylpolyglutamate synthase: BJF97_20740.
12. Dihydrofolate <=> Tetrahydrofolate. Tetrahydrofolate + NAD+ <=> Dihydrofolate + NADH + H+ (R00936, EC 1.5.1.3). Catalysed by dihydrofolate reductase: folA (BJF97_04960); dihydromonapterin reductase / dihydrofolate reductase: BJF97_16005. Alternatively: Tetrahydrofolate + NADP+ <=> Dihydrofolate + NADPH + H+ (R00939, EC 1.5.1.3). Catalysed by dihydrofolate reductase: folA; dihydromonapterin reductase / dihydrofolate reductase: BJF97_16005.

## Reaction sequence 87 (genes listed for only part of it)
1. Acetyl-CoA <=> Pyruvate. Reaction R01196 (BJF97_13355, BJF97_19150), as in the alternative to steps 1-3 of reaction sequence 64. Alternatively: Reaction R10866 (BJF97_13355, BJF97_19150), as in the alternative to steps 1-3 of reaction sequence 64.
2. Pyruvate <=> Phosphoenolpyruvate. ATP + Pyruvate + H2O <=> AMP + Phosphoenolpyruvate + Orthophosphate (R00199, EC 2.7.9.2). Catalysed by pyruvate, water dikinase: BJF97_17010.
3. Phosphoenolpyruvate <=> Oxaloacetate. Orthophosphate + Oxaloacetate <=> H2O + Phosphoenolpyruvate + CO2 (R00345, EC 4.1.1.31). Catalysed by phosphoenolpyruvate carboxylase: BJF97_00630.
4. Oxaloacetate <=> (S)-Malate. Reaction R00342 (BJF97_26170), as in step 10 of reaction sequence 3.
5. (S)-Malate <=> Fumarate. Reaction R01082 (BJF97_16900, BJF97_08985, BJF97_15900, BJF97_16050, BJF97_16045), as in step 9 of reaction sequence 3.
6. Fumarate <=> Succinate. Reaction R02164 (BJF97_08935, BJF97_08940, sdhC, BJF97_08930, BJF97_03170, BJF97_03165, BJF97_03160, BJF97_03155), as in step 8 of reaction sequence 3. Alternatively: Succinate + NAD+ <=> Fumarate + NADH + H+ (R00402, EC 1.3.1.6). Catalysed by fumarate reductase (NADH): BJF97_15890.
7. Succinate <=> Succinyl-CoA. Reaction R00405 (BJF97_08960, BJF97_08955), as in step 7 of reaction sequence 3.
8. Succinyl-CoA <=> 2-Oxoglutarate. Reaction R01197. No gene is listed for this step.
9. 2-Oxoglutarate <=> Isocitrate. Reaction R00267 (BJF97_11850), as in step 3 of reaction sequence 3.
10. Isocitrate <=> cis-Aconitate. Reaction R01900 (BJF97_05350, BJF97_12745), as in step 2 of reaction sequence 3.
11. cis-Aconitate <=> Citrate. Reaction R01325 (BJF97_05350, BJF97_12745), as in step 2 of reaction sequence 3.
12. Citrate <=> (3S)-Citryl-CoA. Reaction R01322. No gene is listed for this step.
13. (3S)-Citryl-CoA <=> Oxaloacetate + Acetyl-CoA. Reaction R00354. No gene is listed for this step.

## Reaction sequence 88 (genes listed for only part of it)
1. CO2 + D-Ribulose 1,5-bisphosphate <=> 3-Phospho-D-glycerate. Reaction R00024. No gene is listed for this step.
2. 3-Phospho-D-glycerate <=> 3-Phospho-D-glyceroyl phosphate. Reaction R01512 (BJF97_24775), as in step 7 of reaction sequence 11.
3. 3-Phospho-D-glyceroyl phosphate <=> D-Glyceraldehyde 3-phosphate. Reaction R01061 (BJF97_12370, BJF97_13585, BJF97_13755), as in step 6 of reaction sequence 11.
4. D-Glyceraldehyde 3-phosphate <=> Glycerone phosphate. Reaction R01015 (BJF97_28205), as in step 5 of reaction sequence 11.
5. D-Glyceraldehyde 3-phosphate + Glycerone phosphate <=> D-Fructose 1,6-bisphosphate. Reaction R01068 (BJF97_00250, BJF97_24770, BJF97_28280, BJF97_28285, BJF97_19685), as in step 4 of reaction sequence 11.
6. D-Fructose 1,6-bisphosphate <=> D-Fructose 6-phosphate. Reaction R00762 (BJF97_28185, BJF97_03525), as in step 8 of reaction sequence 23.
7. D-Fructose 6-phosphate + D-Glyceraldehyde 3-phosphate <=> D-Erythrose 4-phosphate + D-Xylulose 5-phosphate. Reaction R01067 (BJF97_08210, BJF97_08215, BJF97_09460, BJF97_09465, BJF97_10275, BJF97_10280, BJF97_11765, BJF97_20620, BJF97_20625, BJF97_21230, BJF97_24810), as in step 8 of reaction sequence 5.
8. D-Erythrose 4-phosphate + Glycerone phosphate <=> Sedoheptulose 1,7-bisphosphate. Sedoheptulose 1,7-bisphosphate <=> Glycerone phosphate + D-Erythrose 4-phosphate (R01829, EC 4.1.2.13). Catalysed by fructose-bisphosphate aldolase, class II: BJF97_00250, BJF97_24770, BJF97_28280, BJF97_28285; fructose-bisphosphate aldolase, class I: BJF97_19685.
9. From the product of step 7: D-Erythrose 4-phosphate + D-Fructose 6-phosphate <=> Sedoheptulose 7-phosphate + D-Glyceraldehyde 3-phosphate. Reaction R08575 (BJF97_04720, BJF97_11760), as in step 7 of reaction sequence 5.
10. From the product of step 8: Sedoheptulose 1,7-bisphosphate <=> Sedoheptulose 7-phosphate. Reaction R01845. No gene is listed for this step.
11. Sedoheptulose 7-phosphate + D-Glyceraldehyde 3-phosphate <=> D-Ribose 5-phosphate + D-Xylulose 5-phosphate. Reaction R01641 (BJF97_08210, BJF97_08215, BJF97_09460, BJF97_09465, BJF97_10275, BJF97_10280, BJF97_11765, BJF97_20620, BJF97_20625, BJF97_21230, BJF97_24810), as in step 6 of reaction sequence 5.
12. D-Ribose 5-phosphate <=> D-Ribulose 5-phosphate. Reaction R01056 (BJF97_24720, BJF97_01905, BJF97_11755), as in step 5 of reaction sequence 5.
13. From the product of step 11: D-Xylulose 5-phosphate <=> D-Ribulose 5-phosphate. Reaction R01529 (BJF97_26775), as in step 4 of reaction sequence 5.
14. D-Ribulose 5-phosphate <=> D-Ribulose 1,5-bisphosphate. ATP + D-Ribulose 5-phosphate <=> ADP + D-Ribulose 1,5-bisphosphate (R01523, EC 2.7.1.19). Catalysed by phosphoribulokinase: BJF97_26690.

## Reaction sequence 89 (genes listed for only part of it)
1. Oxaloacetate + Acetyl-CoA <=> Citrate. Reaction R00351 (BJF97_08920, BJF97_19470), as in step 1 of reaction sequence 3.
2. Citrate <=> cis-Aconitate. Reaction R01325 (BJF97_05350, BJF97_12745), as in step 2 of reaction sequence 3.
3. cis-Aconitate <=> Isocitrate. Reaction R01900 (BJF97_05350, BJF97_12745), as in step 2 of reaction sequence 3.
4. Isocitrate <=> Oxalosuccinate. Reaction R01899 (BJF97_11850), as in step 3 of reaction sequence 3.
5. Oxalosuccinate <=> 2-Oxoglutarate. Reaction R00268 (BJF97_11850), as in step 3 of reaction sequence 3.
6. 2-Oxoglutarate <=> L-Glutamate. L-Glutamate + NADP+ + H2O <=> 2-Oxoglutarate + Ammonia + NADPH + H+ (R00248, EC 1.4.1.13, 1.4.1.3, 1.4.1.4). Catalysed by glutamate dehydrogenase (NAD(P)+): BJF97_12990, BJF97_13740; glutamate dehydrogenase (NADP+): BJF97_12430; glutamate synthase (NADPH) large chain: BJF97_26045; glutamate synthase (NADPH) small chain: BJF97_26050.
7. L-Glutamate <=> L-threo-3-Methylaspartate. L-threo-3-Methylaspartate <=> L-Glutamate (R00262, EC 5.4.99.1). Catalysed by methylaspartate mutase sigma subunit: BJF97_09025; methylaspartate mutase epsilon subunit: BJF97_09015.
8. L-threo-3-Methylaspartate <=> Mesaconate. L-threo-3-Methylaspartate <=> Mesaconate + Ammonia (R03696, EC 4.3.1.2). Catalysed by methylaspartate ammonia-lyase: BJF97_09010.
9. Mesaconate <=> 2-Methylfumaryl-CoA. Reaction R10904. No gene is listed for this step.
10. 2-Methylfumaryl-CoA <=> L-erythro-3-Methylmalyl-CoA. Reaction R05076. No gene is listed for this step.
11. L-erythro-3-Methylmalyl-CoA <=> Glyoxylate. Reaction R00934. No gene is listed for this step.
12. Glyoxylate + Acetyl-CoA <=> L-Malyl-CoA. Reaction R00473. No gene is listed for this step.
13. L-Malyl-CoA <=> (S)-Malate. Reaction R10612. No gene is listed for this step.
14. (S)-Malate <=> Oxaloacetate. Reaction R00342 (BJF97_26170), as in step 10 of reaction sequence 3.

## Reaction sequence 90 (genes listed for only part of it)
1. Uroporphyrinogen III <=> Precorrin 2. Reaction R03194 (BJF97_23330, BJF97_26760, BJF97_00935), as in step 6 of reaction sequence 24.
2. Precorrin 2 <=> Precorrin 3A. S-Adenosyl-L-methionine + Precorrin 2 <=> S-Adenosyl-L-homocysteine + Precorrin 3A + H+ (R03948, EC 2.1.1.130). Catalysed by precorrin-2/cobalt-factor-2 C20-methyltransferase: BJF97_23645.
3. Precorrin 3A <=> Precorrin 3B. Reaction R05217. No gene is listed for this step.
4. Precorrin 3B <=> Precorrin 4. S-Adenosyl-L-methionine + Precorrin 3B <=> S-Adenosyl-L-homocysteine + Precorrin 4 (R05180, EC 2.1.1.131). Catalysed by precorrin-3B C17-methyltransferase / cobalt-factor III methyltransferase: BJF97_23660.
5. Precorrin 4 <=> Precorrin 5. S-Adenosyl-L-methionine + Precorrin 4 <=> S-Adenosyl-L-homocysteine + Precorrin 5 (R05181, EC 2.1.1.133). Catalysed by precorrin-4/cobalt-precorrin-4 C11-methyltransferase: BJF97_23670.
6. Precorrin 5 <=> Precorrin 6X. Reaction R05219. No gene is listed for this step.
7. Precorrin 6X <=> Precorrin 6Y. Precorrin 6Y + NADP+ <=> Precorrin 6X + NADPH + H+ (R05150, EC 1.3.1.54). Catalysed by precorrin-6A/cobalt-precorrin-6A reductase: BJF97_23655.
8. Precorrin 6Y <=> Precorrin 8X. Reaction R05149. No gene is listed for this step.
9. Precorrin 8X <=> Hydrogenobyrinate (R05177, EC 5.4.99.61). Catalysed by precorrin-8X/cobalt-precorrin-8 methylmutase: cbiC.
10. Hydrogenobyrinate <=> Hydrogenobyrinate a,c diamide. Hydrogenobyrinate + 2 L-Glutamine + 2 ATP + 2 H2O <=> Hydrogenobyrinate a,c diamide + 2 Orthophosphate + 2 L-Glutamate + 2 ADP (R05224, EC 6.3.5.9). Catalysed by cobyrinic acid a,c-diamide synthase: BJF97_23700.
11. Hydrogenobyrinate a,c diamide <=> Cob(II)yrinate a,c diamide. Hydrogenobyrinate a,c diamide + Cobalt ion + ATP + H2O <=> Cob(II)yrinate a,c diamide + Orthophosphate + ADP + H+ (R05227, EC 6.6.1.2). Catalysed by cobaltochelatase CobS: BJF97_30280.

## Reaction sequence 91 (genes listed for only part of it)
1. Oxaloacetate + Propanoyl-CoA <=> 2-Methylcitrate. Reaction R00931. No gene is listed for this step.
2. 2-Methylcitrate <=> 2-Methyl-trans-aconitate. Reaction R11263. No gene is listed for this step.
3. 2-Methyl-trans-aconitate <=> (Z)-But-2-ene-1,2,3-tricarboxylate. Reaction R11264. No gene is listed for this step.
4. (Z)-But-2-ene-1,2,3-tricarboxylate <=> (2S,3R)-3-Hydroxybutane-1,2,3-tricarboxylate. (2S,3R)-3-Hydroxybutane-1,2,3-tricarboxylate <=> (Z)-But-2-ene-1,2,3-tricarboxylate + H2O (R04425, EC 4.2.1.99). Catalysed by aconitate hydratase 2 / 2-methylisocitrate dehydratase: BJF97_05350; aconitate hydratase A / 2-methylisocitrate dehydratase: BJF97_12745.
5. (2S,3R)-3-Hydroxybutane-1,2,3-tricarboxylate <=> Succinate. (2S,3R)-3-Hydroxybutane-1,2,3-tricarboxylate <=> Pyruvate + Succinate (R00409, EC 4.1.3.30). Catalysed by isocitrate/methylisocitrate lyase: BJF97_01435.
6. Succinate <=> Fumarate. Reaction R02164 (BJF97_08935, BJF97_08940, sdhC, BJF97_08930, BJF97_03170, BJF97_03165, BJF97_03160, BJF97_03155), as in step 8 of reaction sequence 3.
7. Fumarate <=> (S)-Malate. Reaction R01082 (BJF97_16900, BJF97_08985, BJF97_15900, BJF97_16050, BJF97_16045), as in step 9 of reaction sequence 3.
8. (S)-Malate <=> Oxaloacetate. Reaction R00342 (BJF97_26170), as in step 10 of reaction sequence 3. Alternatively: Reaction R00361 (BJF97_15855, BJF97_20245), as in step 10 of reaction sequence 3.

## Reaction sequence 92 (genes listed for only part of it)
1. Uracil <=> 5,6-Dihydrouracil. Reaction R00978 or R00977. No gene is listed for this step.
2. 5,6-Dihydrouracil <=> 3-Ureidopropionate. 5,6-Dihydrouracil + H2O <=> 3-Ureidopropionate (R02269, EC 3.5.2.2). Catalysed by dihydropyrimidinase: BJF97_17455.
3. 3-Ureidopropionate <=> beta-Alanine. 3-Ureidopropionate + H2O <=> beta-Alanine + CO2 + Ammonia (R00905, EC 3.5.1.6). Catalysed by beta-ureidopropionase / N-carbamoyl-L-amino-acid hydrolase: BJF97_08055, BJF97_31375.
4. New starting compound: Thymine <=> (R)-5,6-Dihydrothymine. Reaction R01415 or R11026. No gene is listed for this step.
5. (R)-5,6-Dihydrothymine <=> (R)-3-Ureidoisobutyrate. (R)-5,6-Dihydrothymine + H2O <=> (R)-3-Ureidoisobutyrate (R03055, EC 3.5.2.2). Catalysed by dihydropyrimidinase: BJF97_17455.
6. (R)-3-Ureidoisobutyrate <=> (R)-3-Amino-2-methylpropanoate. (R)-3-Ureidoisobutyrate + H2O <=> (R)-3-Amino-2-methylpropanoate + CO2 + Ammonia (R04666, EC 3.5.1.6). Catalysed by beta-ureidopropionase / N-carbamoyl-L-amino-acid hydrolase: BJF97_08055, BJF97_31375.

## Reaction sequence 93 (genes listed for only part of it)
1. Xanthine <=> Urate. Reaction R02103 or R02107. No gene is listed for this step.
2. Urate <=> 5-Hydroxyisourate. Urate + NADH + H+ + Oxygen <=> 5-Hydroxyisourate + NAD+ + H2O (R09514, EC 1.14.13.113). Catalysed by FAD-dependent urate hydroxylase: BJF97_11010.
3. 5-Hydroxyisourate <=> 5-Hydroxy-2-oxo-4-ureido-2,5-dihydro-1H-imidazole-5-carboxylate. 5-Hydroxyisourate + H2O <=> 5-Hydroxy-2-oxo-4-ureido-2,5-dihydro-1H-imidazole-5-carboxylate (R06601, EC 3.5.2.17). Catalysed by 5-hydroxyisourate hydrolase: BJF97_11025, BJF97_17530.
4. 5-Hydroxy-2-oxo-4-ureido-2,5-dihydro-1H-imidazole-5-carboxylate <=> (S)-Allantoin. 5-Hydroxy-2-oxo-4-ureido-2,5-dihydro-1H-imidazole-5-carboxylate <=> (S)-Allantoin + CO2 (R06604, EC 4.1.1.97). Catalysed by 2-oxo-4-hydroxy-4-carboxy-5-ureidoimidazoline decarboxylase: BJF97_11020.
5. (S)-Allantoin <=> Allantoate. (S)-Allantoin + H2O <=> Allantoate (R02425, EC 3.5.2.5). Catalysed by allantoinase: BJF97_11050.
6. Allantoate <=> Urea. Reaction R02422. No gene is listed for this step.

## Reaction sequence 94 (genes listed for only part of it)
1. L-Methionine <=> S-Adenosyl-L-methionine. Reaction R00177 (BJF97_24830), as in step 1 of reaction sequence 7.
2. S-Adenosyl-L-methionine <=> S-Adenosyl-L-homocysteine. Reaction R10404. No gene is listed for this step.
3. S-Adenosyl-L-homocysteine <=> S-Ribosyl-L-homocysteine. S-Adenosyl-L-homocysteine + H2O <=> S-Ribosyl-L-homocysteine + Adenine (R00194, EC 3.2.2.9). Catalysed by adenosylhomocysteine nucleosidase: BJF97_05670.
4. S-Ribosyl-L-homocysteine <=> L-Homocysteine. S-Ribosyl-L-homocysteine <=> (S)-4,5-Dihydroxypentane-2,3-dione + L-Homocysteine (R01291, EC 4.4.1.21). Catalysed by S-ribosylhomocysteine lyase: BJF97_22670.
5. L-Homocysteine <=> L-Cystathionine. Reaction R10305. No gene is listed for this step.
6. L-Cystathionine <=> L-Cysteine. L-Cystathionine + H2O <=> L-Cysteine + Ammonia + 2-Oxobutanoate (R01001, EC 4.4.1.1). Catalysed by cystathionine gamma-lyase: BJF97_25025.

## Reaction sequence 95 (genes listed for only part of it)
1. L-Lysine <=> Cadaverine. L-Lysine <=> Cadaverine + CO2 (R00462, EC 4.1.1.18). Catalysed by lysine decarboxylase: BJF97_05810, BJF97_07665.
2. Cadaverine <=> 5-Aminopentanal. Cadaverine + 2-Oxoglutarate <=> 5-Aminopentanal + L-Glutamate (R12214, EC 2.6.1.82). Catalysed by putrescine aminotransferase: BJF97_25415.
3. 5-Aminopentanal <=> 5-Aminopentanoate. 5-Aminopentanal + NAD+ + H2O <=> 5-Aminopentanoate + NADH + H+ (R12215, EC 1.2.1.19). Catalysed by aminobutyraldehyde dehydrogenase: BJF97_13955.
4. 5-Aminopentanoate <=> 5-Oxopentanoate. Reaction R02274. No gene is listed for this step.
5. 5-Oxopentanoate <=> Glutarate. 5-Oxopentanoate + NAD+ + H2O <=> Glutarate + NADH + H+ (R02401, EC 1.2.1.20). Catalysed by succinate-semialdehyde dehydrogenase / glutarate-semialdehyde dehydrogenase: BJF97_04245, BJF97_06140.
6. Glutarate + 2-Oxoglutarate <=> (S)-2-Hydroxyglutarate + Succinate. Reaction R12216. No gene is listed for this step.
7. (S)-2-Hydroxyglutarate <=> 2-Oxoglutarate. Reaction R12217. No gene is listed for this step.

## Reaction sequence 96 (genes listed for only part of it)
1. AMP <=> IMP. Reaction R00181. No gene is listed for this step.
2. IMP <=> Inosine. IMP + H2O <=> Inosine + Orthophosphate (R01126, EC 3.1.3.5, 3.1.3.-). Catalysed by 5'-nucleotidase: BJF97_08700; 5'/3'-nucleotidase: BJF97_03925, BJF97_23285; 5'-nucleotidase / UDP-sugar diphosphatase: ushA (BJF97_07375); GMP/IMP 5'-nucleotidase: BJF97_26835.
3. From the substrate of step 1: AMP <=> Adenosine. AMP + H2O <=> Adenosine + Orthophosphate (R00183, EC 3.1.3.5). Catalysed by 5'-nucleotidase: BJF97_08700; 5'/3'-nucleotidase: BJF97_03925, BJF97_23285; 5'-nucleotidase / UDP-sugar diphosphatase: ushA.
4. Adenosine <=> Inosine. Adenosine + H2O <=> Inosine + Ammonia (R01560, EC 3.5.4.4). Catalysed by adenosine deaminase: BJF97_06340, BJF97_16100; purine-nucleoside/S-methyl-5'-thioadenosine phosphorylase / adenosine deaminase: BJF97_16815, BJF97_21835.
5. Inosine <=> Hypoxanthine. Inosine + Orthophosphate <=> Hypoxanthine + alpha-D-Ribose 1-phosphate (R01863, EC 2.4.2.1). Catalysed by purine-nucleoside phosphorylase: BJF97_21000; purine-nucleoside phosphorylase: BJF97_04605; purine-nucleoside/S-methyl-5'-thioadenosine phosphorylase / adenosine deaminase: BJF97_16815, BJF97_21835; purine/pyrimidine-nucleoside phosphorylase: BJF97_06730.
6. Hypoxanthine <=> Xanthine. Reaction R01768 or R01769. No gene is listed for this step.
7. Xanthine <=> Urate. Reaction R02103 or R02107. No gene is listed for this step.

## Reaction sequence 97 (genes listed for only part of it)
1. L-Glutamate <=> 4-Aminobutanoate. Reaction R00261. No gene is listed for this step.
2. 4-Aminobutanoate <=> Succinate semialdehyde. 4-Aminobutanoate + 2-Oxoglutarate <=> Succinate semialdehyde + L-Glutamate (R01648, EC 2.6.1.19). Catalysed by 4-aminobutyrate aminotransferase: BJF97_27065.
3. Succinate semialdehyde <=> Succinate. Succinate semialdehyde + NAD+ + H2O <=> Succinate + NADH + H+ (R00713, EC 1.2.1.16, 1.2.1.24). Catalysed by succinate-semialdehyde dehydrogenase / glutarate-semialdehyde dehydrogenase: BJF97_04245, BJF97_06140; succinate-semialdehyde dehydrogenase: BJF97_15460. Alternatively: Succinate semialdehyde + NADP+ + H2O <=> Succinate + NADPH + H+ (R00714, EC 1.2.1.16, 1.2.1.79). Catalysed by succinate-semialdehyde dehydrogenase / glutarate-semialdehyde dehydrogenase: BJF97_04245, BJF97_06140; succinate-semialdehyde dehydrogenase: BJF97_15460.

## Reaction sequence 98 (genes listed for only part of it)
1. Tetrahydrofolate <=> 5,10-Methylenetetrahydrofolate. 5,10-Methylenetetrahydrofolate + Glycine + H2O <=> Tetrahydrofolate + L-Serine (R00945, EC 2.1.2.1). Catalysed by glycine hydroxymethyltransferase: BJF97_21620.
2. 5,10-Methylenetetrahydrofolate <=> 5,10-Methenyltetrahydrofolate. 5,10-Methylenetetrahydrofolate + NADP+ <=> 5,10-Methenyltetrahydrofolate + NADPH (R01220, EC 1.5.1.5). Catalysed by methylenetetrahydrofolate dehydrogenase (NADP+) / methenyltetrahydrofolate cyclohydrolase: BJF97_07525.
3. 5,10-Methenyltetrahydrofolate <=> 10-Formyltetrahydrofolate. 5,10-Methenyltetrahydrofolate + H2O <=> 10-Formyltetrahydrofolate + H+ (R01655, EC 3.5.4.9). Catalysed by methylenetetrahydrofolate dehydrogenase (NADP+) / methenyltetrahydrofolate cyclohydrolase: BJF97_07525.
4. 10-Formyltetrahydrofolate <=> Tetrahydrofolate. Reaction R00943. No gene is listed for this step.

## Reaction sequence 99 (genes listed for only part of it)
1. Pyruvate <=> (R)-2-Methylmalate. Reaction R07399. No gene is listed for this step.
2. (R)-2-Methylmalate <=> 2-Methylmaleate. (R)-2-Methylmalate <=> 2-Methylmaleate + H2O (R03896, EC 4.2.1.35). Catalysed by 3-isopropylmalate/(R)-2-methylmalate dehydratase large subunit: BJF97_05120; 3-isopropylmalate/(R)-2-methylmalate dehydratase small subunit: BJF97_05115.
3. 2-Methylmaleate <=> D-erythro-3-Methylmalate. 2-Methylmaleate + H2O <=> D-erythro-3-Methylmalate (R03898, EC 4.2.1.35). Catalysed by 3-isopropylmalate/(R)-2-methylmalate dehydratase large subunit: BJF97_05120; 3-isopropylmalate/(R)-2-methylmalate dehydratase small subunit: BJF97_05115.
4. D-erythro-3-Methylmalate <=> 2-Oxobutanoate. 2-Oxobutanoate + CO2 + NADH + H+ <=> D-erythro-3-Methylmalate + NAD+ (R00994, EC 1.1.1.85). Catalysed by 3-isopropylmalate dehydrogenase: BJF97_05125.

## Reaction sequence 100 (genes listed for only part of it)
1. GMP <=> Guanosine. GMP + H2O <=> Guanosine + Orthophosphate (R01227, EC 3.1.3.5, 3.1.3.-). Catalysed by 5'-nucleotidase: BJF97_08700; 5'/3'-nucleotidase: BJF97_03925, BJF97_23285; 5'-nucleotidase / UDP-sugar diphosphatase: ushA; GMP/IMP 5'-nucleotidase: BJF97_26835.
2. Guanosine <=> Guanine. Guanosine + Orthophosphate <=> Guanine + alpha-D-Ribose 1-phosphate (R02147, EC 2.4.2.1). Catalysed by purine-nucleoside phosphorylase: BJF97_21000; purine-nucleoside phosphorylase: BJF97_04605; purine-nucleoside/S-methyl-5'-thioadenosine phosphorylase / adenosine deaminase: BJF97_16815, BJF97_21835; purine/pyrimidine-nucleoside phosphorylase: BJF97_06730.
3. Guanine <=> Xanthine. Guanine + H2O <=> Xanthine + Ammonia (R01676, EC 3.5.4.3). Catalysed by guanine deaminase: BJF97_11030.
4. Xanthine <=> Urate. Reaction R02103 or R02107. No gene is listed for this step.

## Reaction sequence 101 (genes listed for only part of it)
1. Pectin <=> Pectate. Pectin + n H2O <=> n Methanol + Pectate (R02362, EC 3.1.1.11). Catalysed by pectinesterase: BJF97_09275, BJF97_13980.
2. Pectate <=> Digalacturonate. Pectate + H2O <=> Digalacturonate + Pectate (R02360, EC 3.2.1.15). Catalysed by polygalacturonase: BJF97_06545.
3. Digalacturonate <=> D-Galacturonate. Reaction R07413. No gene is listed for this step.

## Reaction sequence 102 (genes listed for only part of it)
1. Sedoheptulose 7-phosphate <=> D-glycero-alpha-D-manno-Heptose 7-phosphate (R09769, EC 5.3.1.28). Catalysed by D-sedoheptulose 7-phosphate isomerase: BJF97_05990.
2. D-glycero-alpha-D-manno-Heptose 7-phosphate <=> D-glycero-alpha-D-manno-Heptose 1,7-bisphosphate. Reaction R09770. No gene is listed for this step.
3. D-glycero-alpha-D-manno-Heptose 1,7-bisphosphate <=> D-glycero-alpha-D-manno-Heptose 1-phosphate. D-glycero-alpha-D-manno-Heptose 1,7-bisphosphate + H2O <=> D-glycero-alpha-D-manno-Heptose 1-phosphate + Orthophosphate (R09771, EC 3.1.3.83). Catalysed by D-glycero-D-manno-heptose 1,7-bisphosphate phosphatase: BJF97_05885.
4. D-glycero-alpha-D-manno-Heptose 1-phosphate <=> GDP-D-glycero-alpha-D-manno-heptose. Reaction R09772. No gene is listed for this step.

## Further reactions
  3-Hydroxypropionyl-CoA <=> Propenoyl-CoA. 3-Hydroxypropionyl-CoA <=> Propenoyl-CoA + H2O (R03045, EC 4.2.1.17). Catalysed by enoyl-CoA hydratase: BJF97_13660; 3-hydroxyacyl-CoA dehydrogenase / enoyl-CoA hydratase / 3-hydroxybutyryl-CoA epimerase: BJF97_20830; 3-hydroxyacyl-CoA dehydrogenase / enoyl-CoA hydratase / 3-hydroxybutyryl-CoA epimerase / enoyl-CoA isomerase: BJF97_01155.
  Propenoyl-CoA <=> Propanoyl-CoA. Propanoyl-CoA + NADP+ <=> Propenoyl-CoA + NADPH + H+ (R00919, EC 1.3.1.-). Catalysed by acrylyl-CoA reductase (NADPH): BJF97_26260.
  (R)-Methylmalonyl-CoA <=> Succinyl-CoA (R00833, EC 5.4.99.2). Catalysed by methylmalonyl-CoA mutase: BJF97_24730.
  2-Hydroxymuconate <=> gamma-Oxalocrotonate (R03966, EC 5.3.2.6). Catalysed by 4-oxalocrotonate tautomerase: BJF97_14150, BJF97_15025.
  2-Hydroxy-5-methyl-cis,cis-muconate <=> 2-Oxo-5-methyl-cis-muconate (R05389, EC 5.3.2.6). Catalysed by 4-oxalocrotonate tautomerase: BJF97_14150, BJF97_15025.
  Propanal <=> Propanoyl-CoA. Propanal + NAD+ + CoA <=> Propanoyl-CoA + NADH + H+ (R09097, EC 1.2.1.87). Catalysed by propionaldehyde dehydrogenase: BJF97_23780.
  3-Oxo-OPC8-CoA <=> OPC6-CoA. OPC6-CoA + Acetyl-CoA <=> CoA + 3-Oxo-OPC8-CoA (R07891, EC 2.3.1.16). Catalysed by acetyl-CoA acyltransferase: fadA, fadI.
  3-Oxo-OPC6-CoA <=> OPC4-CoA. OPC4-CoA + Acetyl-CoA <=> CoA + 3-Oxo-OPC6-CoA (R07895, EC 2.3.1.16). Catalysed by acetyl-CoA acyltransferase: fadA, fadI.
  3-Oxo-OPC4-CoA <=> (+)-7-Isojasmonic acid CoA. (+)-7-Isojasmonic acid CoA + Acetyl-CoA <=> CoA + 3-Oxo-OPC4-CoA (R07899, EC 2.3.1.16). Catalysed by acetyl-CoA acyltransferase: fadA, fadI.
  2-Oxoglutarate + Acetyl-CoA <=> (R)-2-Hydroxybutane-1,2,4-tricarboxylate. Acetyl-CoA + H2O + 2-Oxoglutarate <=> (R)-2-Hydroxybutane-1,2,4-tricarboxylate + CoA (R00271, EC 2.3.3.14). Catalysed by homocitrate synthase NifV: BJF97_19205.
  trans-Anhydromevalonate 5-phosphate <=> Isopentenyl phosphate. trans-Anhydromevalonate 5-phosphate <=> Isopentenyl phosphate + CO2 (R12895, EC 4.1.1.126). Catalysed by flavin prenyltransferase: BJF97_20720, BJF97_23245, BJF97_24540.
  L-Lysine <=> D-Lysine (R00460, EC 5.1.1.10). Catalysed by amino-acid racemase: BJF97_23995.
  L-2-Aminoadipate <=> 2-Oxoadipate. L-2-Aminoadipate + 2-Oxoglutarate <=> 2-Oxoadipate + L-Glutamate (R01939, EC 2.6.1.39). Catalysed by 2-aminoadipate transaminase: BJF97_25055.
  2-Oxoadipate <=> (R)-2-Hydroxyglutarate. 2-Oxoadipate + Oxygen <=> (R)-2-Hydroxyglutarate + CO2 (R13011, EC 1.13.11.93). Catalysed by 2-oxoadipate dioxygenase/decarboxylase: BJF97_13830.
  (R)-2-Hydroxyglutarate <=> 2-Oxoglutarate (R13036, EC 1.1.-.-). Catalysed by (R)-2-hydroxyglutarate dehydrogenase: BJF97_16995.
  Hydroxypyruvate <=> D-Glycerate. D-Glycerate + NAD+ <=> Hydroxypyruvate + NADH + H+ (R01388, EC 1.1.1.81). Catalysed by glyoxylate/hydroxypyruvate/2-ketogluconate reductase: BJF97_27725; glyoxylate/hydroxypyruvate reductase: BJF97_11390, BJF97_22435.
  D-Glycerate <=> 2-Phospho-D-glycerate. D-Glycerate + ATP <=> 2-Phospho-D-glycerate + ADP (R08572, EC 2.7.1.165). Catalysed by glycerate 2-kinase: BJF97_23430, BJF97_24305, BJF97_25635.
  2-Phosphoglycolate <=> Glycolate. 2-Phosphoglycolate + H2O <=> Glycolate + Orthophosphate (R01334, EC 3.1.3.18). Catalysed by phosphoglycolate phosphatase: BJF97_26770.
  Glyoxylate + L-Glutamate <=> 2-Oxoglutarate + Glycine. Glycine + 2-Oxoglutarate <=> Glyoxylate + L-Glutamate (R00372, EC 2.6.1.-). Catalysed by 2-aminoadipate transaminase: BJF97_25055.
  Glyoxylate <=> Glycine. L-Alanine + Glyoxylate <=> Pyruvate + Glycine (R00369, EC 2.6.1.-). Catalysed by 2-aminoadipate transaminase: BJF97_25055.
  Hydroxypyruvate <=> D-Glycerate. D-Glycerate + NADP+ <=> Hydroxypyruvate + NADPH + H+ (R01392, EC 1.1.1.79, 1.1.1.81). Catalysed by glyoxylate/hydroxypyruvate/2-ketogluconate reductase: BJF97_27725; glyoxylate/hydroxypyruvate reductase: BJF97_11390, BJF97_22435.
  Uridine <=> alpha-D-Ribose 1-phosphate. Uridine + Orthophosphate <=> Uracil + alpha-D-Ribose 1-phosphate (R01876, EC 2.4.2.2, 2.4.2.3). Catalysed by uridine phosphorylase: BJF97_00800, BJF97_01085; purine/pyrimidine-nucleoside phosphorylase: BJF97_06730.
  D-Ribulose 1-phosphate <=> Glycerone phosphate. D-Ribulose 1-phosphate <=> Glycerone phosphate + Glycolaldehyde (R12696, EC 4.1.2.17). Catalysed by L-fuculose-phosphate aldolase: BJF97_23525.
  Xylitol <=> D-Xylulose. Xylitol + NAD+ <=> D-Xylulose + NADH + H+ (R01896, EC 1.1.1.9). Catalysed by D-xylulose reductase: BJF97_02915.
  D-Xylulose <=> D-Xylulose 5-phosphate. ATP + D-Xylulose <=> ADP + D-Xylulose 5-phosphate (R01639, EC 2.7.1.17). Catalysed by xylulokinase: BJF97_19655, BJF97_27785.
  p-Tolualdehyde <=> Toluate. p-Tolualdehyde + NADP+ + H2O <=> Toluate + NADPH + H+ (R05289, EC 1.2.1.28). Catalysed by benzaldehyde dehydrogenase (NAD): BJF97_13985.
  2-Methylbenzaldehyde <=> o-Toluate. 2-Methylbenzaldehyde + NADP+ + H2O <=> o-Toluate + NADPH + H+ (R05663, EC 1.2.1.28). Catalysed by benzaldehyde dehydrogenase (NAD): BJF97_13985.
  3-Methylbenzaldehyde <=> m-Methylbenzoate. 3-Methylbenzaldehyde + NADP+ + H2O <=> m-Methylbenzoate + NADPH + H+ (R05664, EC 1.2.1.28). Catalysed by benzaldehyde dehydrogenase (NAD): BJF97_13985.
  Coproporphyrin III <=> Fe-coproporphyrin III. Fe-coproporphyrin III + 2 H+ <=> Coproporphyrin III + Fe2+ (R11329, EC 4.99.1.9). Catalysed by protoporphyrin/coproporphyrin ferrochelatase: BJF97_07355.

Name of this pathway: Metabolic pathways - Klebsiella sp. LTGPAF-6F
KEGG pathway kll01100
